Lactobacillus acetotolerans strain UBA5470 (Tjmoutinho/Lactobacillus): Valine, leucine and isoleucine degradation
Organism: Lactobacillus acetotolerans
4 reactions and 1 gene.
The model file names no subsystems; reactions are grouped by the subsystem or pathway that their identifiers have in BiGG, VMH, KEGG or MetaCyc, so a group may be only a fragment of its pathway.

- Acetyl-CoA + Propionyl-CoA ⇌ CoA + 2-Methylacetoacetyl-CoA in the cytosol. acetyl-CoA:propanoyl-CoA 2-C-acetyltransferase (EC 2.3.1.16, 2.3.1.9), encoded by 1600_._26_._peg_._716.
- 2-Oxoglutarate + L-Isoleucine → L-Glutamate + 3MOP in the cytosol. L-Isoleucine:2-oxoglutarate aminotransferase (EC 2.6.1.42), no gene assigned.
- 2-Oxoglutarate + L-Leucine → L-Glutamate + 4MOP in the cytosol. L-Leucine:2-oxoglutarate aminotransferase (EC 2.6.1.42, 2.6.1.6, 2.6.1.67), no gene assigned.
- H2O + NAD + L-Leucine → NADH + NH3 + H+ + 4MOP in the cytosol. L-leucine:NAD+ oxidoreductase(deaminating) (EC 1.4.1.9), no gene assigned.